AGORA2 Enterococcus faecalis X98: Tyrosine metabolism
Organism: Enterococcus faecalis X98
7 reactions and 13 genes.

1. 3, 4-Dihydroxyphenylethyleneglycol:NAD+ Oxidoreductase, EC 1.1.1.1
   3,4-Dihydroxymandelaldehyde + H+ + NADH <-> 3,4-Dihydroxyphenylethyleneglycol + NAD+  (cytosol)
   Genes: EFOG_RS15570 or EFOG_RS08435 or WP_002381879.1 or WP_002381072.1

2. 3-Hydroxy-L-Tyrosine Carboxy-Lyase, EC 4.1.1.28
   L-dopa + H+ -> CO2 + Dopamine  (cytosol)
   Genes: 565641.4.405.peg

3. prephenate dehydrogenase, EC 1.3.1.12
   NAD+ + Prephenate -> 3-(4-hydroxyphenyl)pyruvate + CO2 + NADH  (cytosol)
   Genes: 565641.4.1847_15.peg

4. Tyrosine Transaminase, EC 2.6.1.1, 2.6.1.5, 2.6.1.57, 2.6.1.9
   2-Oxoglutarate + L-tyrosine <-> 3-(4-hydroxyphenyl)pyruvate + L-glutamate  (cytosol)
   Genes: 565641.4.1178_21.peg or 565641.4.1709_18.peg or 565641.4.2634_21.peg or 565641.4.653_21.peg

5. PrephenateNADP+ oxidoreductase(decarboxylating), EC 1.3.1.13
   NADP+ + Prephenate -> 3-(4-hydroxyphenyl)pyruvate + CO2 + NADPH  (cytosol)
   Genes: WP_002357581.1 or EFOG_RS15945

6. ATP:[protein]-L-tyrosine O-phosphotransferase (receptor-type)
   ATP + H+ + Protein tyrosine <-> Protein Tyrosine Phosphate + ADP  (cytosol)
   Genes: WP_002381780.1

7. L-Tyrosine Carboxy-Lyase, EC 4.1.1.25, 4.1.1.28
   H+ + L-tyrosine -> CO2 + Tyramine  (cytosol)
   Genes: 565641.4.405.peg

Genes: EFOG_RS15570, EFOG_RS08435, WP_002381879.1, WP_002381072.1, 565641.4.405.peg, 565641.4.1847_15.peg, WP_002357581.1, EFOG_RS15945, WP_002381780.1, 565641.4.1178_21.peg, 565641.4.1709_18.peg, 565641.4.2634_21.peg, 565641.4.653_21.peg